Pathway: Biosynthesis of secondary metabolites - Brucella suis ZW043 (part 1 of 2)
KEGG pathway bsw01110
Organism: Brucella suis ZW043 (Prokaryotes > Bacteria > Alphaproteobacteria > Brucella)
The steps and any description are KEGG's general ones. This genome's genes are matched to them by orthology.
Class: Pathway map

## Histidine biosynthesis, PRPP => histidine (module M00026, complete in this genome)
1. 5-Phospho-alpha-D-ribose 1-diphosphate <=> 1-(5-Phospho-D-ribosyl)-ATP. 1-(5-Phospho-D-ribosyl)-ATP + Diphosphate <=> ATP + 5-Phospho-alpha-D-ribose 1-diphosphate (R01071, EC 2.4.2.17). Catalysed by ATP phosphoribosyltransferase: hisG (IY71_10040), hisG (IY71_12020); ATP phosphoribosyltransferase regulatory subunit: hisZ (IY71_10035), hisZ (IY71_12015).
2. 1-(5-Phospho-D-ribosyl)-ATP <=> Phosphoribosyl-AMP. 1-(5-Phospho-D-ribosyl)-ATP + H2O <=> Phosphoribosyl-AMP + Diphosphate (R04035, EC 3.6.1.31). Catalysed by phosphoribosyl-ATP pyrophosphohydrolase: IY71_10545.
3. Phosphoribosyl-AMP <=> 5-(5-Phospho-D-ribosylaminoformimino)-1-(5-phosphoribosyl)-imidazole-4-carboxamide. Phosphoribosyl-AMP + H2O <=> 5-(5-Phospho-D-ribosylaminoformimino)-1-(5-phosphoribosyl)-imidazole-4-carboxamide (R04037, EC 3.5.4.19). Catalysed by phosphoribosyl-AMP cyclohydrolase: IY71_05345.
4. 5-(5-Phospho-D-ribosylaminoformimino)-1-(5-phosphoribosyl)-imidazole-4-carboxamide <=> N-(5'-Phospho-D-1'-ribulosylformimino)-5-amino-1-(5''-phospho-D-ribosyl)-4-imidazolecarboxamide (R04640, EC 5.3.1.16). Catalysed by phosphoribosylformimino-5-aminoimidazole carboxamide ribotide isomerase: IY71_10535.
5. N-(5'-Phospho-D-1'-ribulosylformimino)-5-amino-1-(5''-phospho-D-ribosyl)-4-imidazolecarboxamide <=> D-erythro-1-(Imidazol-4-yl)glycerol 3-phosphate. N-(5'-Phospho-D-1'-ribulosylformimino)-5-amino-1-(5''-phospho-D-ribosyl)-4-imidazolecarboxamide + L-Glutamine <=> D-erythro-1-(Imidazol-4-yl)glycerol 3-phosphate + 1-(5'-Phosphoribosyl)-5-amino-4-imidazolecarboxamide + L-Glutamate (R04558, EC 4.3.2.10). Catalysed by imidazole glycerol-phosphate synthase subunit HisF: IY71_10540; imidazole glycerol-phosphate synthase subunit HisH: IY71_10530.
6. D-erythro-1-(Imidazol-4-yl)glycerol 3-phosphate <=> 3-(Imidazol-4-yl)-2-oxopropyl phosphate. D-erythro-1-(Imidazol-4-yl)glycerol 3-phosphate <=> 3-(Imidazol-4-yl)-2-oxopropyl phosphate + H2O (R03457, EC 4.2.1.19). Catalysed by imidazoleglycerol-phosphate dehydratase: IY71_10520.
7. 3-(Imidazol-4-yl)-2-oxopropyl phosphate <=> L-Histidinol phosphate. L-Histidinol phosphate + 2-Oxoglutarate <=> 3-(Imidazol-4-yl)-2-oxopropyl phosphate + L-Glutamate (R03243, EC 2.6.1.9). Catalysed by histidinol-phosphate aminotransferase: IY71_03230, IY71_09745.
8. L-Histidinol phosphate <=> L-Histidinol. L-Histidinol phosphate + H2O <=> L-Histidinol + Orthophosphate (R03013, EC 3.1.3.15). Catalysed by histidinol-phosphatase: IY71_11340.
9. L-Histidinol <=> L-Histidinal. L-Histidinol + NAD+ <=> L-Histidinal + NADH + H+ (R03012, EC 1.1.1.23). Catalysed by histidinol dehydrogenase: IY71_01380.
10. L-Histidinal <=> L-Histidine. L-Histidinal + H2O + NAD+ <=> L-Histidine + NADH + H+ (R01163, EC 1.1.1.23). Catalysed by histidinol dehydrogenase: IY71_01380.

## Shikimate pathway, phosphoenolpyruvate + erythrose-4P => chorismate (module M00022, complete in this genome)
1. Phosphoenolpyruvate + D-Erythrose 4-phosphate <=> 2-Dehydro-3-deoxy-D-arabino-heptonate 7-phosphate. Phosphoenolpyruvate + D-Erythrose 4-phosphate + H2O <=> 2-Dehydro-3-deoxy-D-arabino-heptonate 7-phosphate + Orthophosphate (R01826, EC 2.5.1.54). Catalysed by 3-deoxy-7-phosphoheptulonate synthase: IY71_05030.
2. 2-Dehydro-3-deoxy-D-arabino-heptonate 7-phosphate <=> 3-Dehydroquinate. 2-Dehydro-3-deoxy-D-arabino-heptonate 7-phosphate <=> 3-Dehydroquinate + Orthophosphate (R03083, EC 4.2.3.4). Catalysed by 3-dehydroquinate synthase: IY71_10250.
3. 3-Dehydroquinate <=> 3-Dehydroshikimate. 3-Dehydroquinate <=> 3-Dehydroshikimate + H2O (R03084, EC 4.2.1.10). Catalysed by 3-dehydroquinate dehydratase II: IY71_04530, IY71_12540.
4. 3-Dehydroshikimate <=> Shikimate. Shikimate + NADP+ <=> 3-Dehydroshikimate + NADPH + H+ (R02413, EC 1.1.1.25). Catalysed by shikimate dehydrogenase: IY71_10455.
5. Shikimate <=> Shikimate 3-phosphate. ATP + Shikimate <=> ADP + Shikimate 3-phosphate (R02412, EC 2.7.1.71). Catalysed by shikimate kinase: IY71_10255.
6. Shikimate 3-phosphate <=> 5-O-(1-Carboxyvinyl)-3-phosphoshikimate. Phosphoenolpyruvate + Shikimate 3-phosphate <=> Orthophosphate + 5-O-(1-Carboxyvinyl)-3-phosphoshikimate (R03460, EC 2.5.1.19). Catalysed by 3-phosphoshikimate 1-carboxyvinyltransferase: IY71_11140.
7. 5-O-(1-Carboxyvinyl)-3-phosphoshikimate <=> Chorismate. 5-O-(1-Carboxyvinyl)-3-phosphoshikimate <=> Chorismate + Orthophosphate (R01714, EC 4.2.3.5). Catalysed by chorismate synthase: IY71_02190.

## Tryptophan biosynthesis, chorismate => tryptophan (module M00023, complete in this genome)
1. Chorismate <=> Anthranilate. Chorismate + Ammonia <=> Anthranilate + Pyruvate + H2O (R00985, EC 4.1.3.27). Catalysed by anthranilate synthase: IY71_07690. Alternatively: Chorismate + L-Glutamine <=> Anthranilate + Pyruvate + L-Glutamate (R00986, EC 4.1.3.27). Catalysed by anthranilate synthase: IY71_07690.
2. Anthranilate <=> N-(5-Phospho-D-ribosyl)anthranilate. N-(5-Phospho-D-ribosyl)anthranilate + Diphosphate <=> Anthranilate + 5-Phospho-alpha-D-ribose 1-diphosphate (R01073, EC 2.4.2.18). Catalysed by anthranilate phosphoribosyltransferase: IY71_05665.
3. N-(5-Phospho-D-ribosyl)anthranilate <=> 1-(2-Carboxyphenylamino)-1-deoxy-D-ribulose 5-phosphate (R03509, EC 5.3.1.24). Catalysed by phosphoribosylanthranilate isomerase: IY71_10650.
4. 1-(2-Carboxyphenylamino)-1-deoxy-D-ribulose 5-phosphate <=> Indoleglycerol phosphate. 1-(2-Carboxyphenylamino)-1-deoxy-D-ribulose 5-phosphate <=> Indoleglycerol phosphate + CO2 + H2O (R03508, EC 4.1.1.48). Catalysed by indole-3-glycerol phosphate synthase: IY71_05670.
5. Indoleglycerol phosphate <=> L-Tryptophan. L-Serine + Indoleglycerol phosphate <=> L-Tryptophan + D-Glyceraldehyde 3-phosphate + H2O (R02722, EC 4.2.1.20). Catalysed by tryptophan synthase alpha chain: trpA (IY71_10635); tryptophan synthase beta chain: IY71_10645.

## Threonine biosynthesis, aspartate => homoserine => threonine (module M00018, complete in this genome)
1. L-Aspartate <=> 4-Phospho-L-aspartate. ATP + L-Aspartate <=> ADP + 4-Phospho-L-aspartate (R00480, EC 2.7.2.4). Catalysed by aspartate kinase: IY71_09185.
2. 4-Phospho-L-aspartate <=> L-Aspartate 4-semialdehyde. L-Aspartate 4-semialdehyde + Orthophosphate + NADP+ <=> 4-Phospho-L-aspartate + NADPH + H+ (R02291, EC 1.2.1.11). Catalysed by aspartate-semialdehyde dehydrogenase: IY71_15420.
3. L-Aspartate 4-semialdehyde <=> L-Homoserine. L-Homoserine + NAD+ <=> L-Aspartate 4-semialdehyde + NADH + H+ (R01773, EC 1.1.1.3). Catalysed by homoserine dehydrogenase: IY71_06310. Alternatively: L-Homoserine + NADP+ <=> L-Aspartate 4-semialdehyde + NADPH + H+ (R01775, EC 1.1.1.3). Catalysed by homoserine dehydrogenase: IY71_06310.
4. L-Homoserine <=> O-Phospho-L-homoserine. ATP + L-Homoserine <=> ADP + O-Phospho-L-homoserine (R01771, EC 2.7.1.39). Catalysed by homoserine kinase type II: IY71_02425.
5. O-Phospho-L-homoserine <=> L-Threonine. O-Phospho-L-homoserine + H2O <=> L-Threonine + Orthophosphate (R01466, EC 4.2.3.1). Catalysed by threonine synthase: IY71_02465.

## Leucine biosynthesis, 2-oxoisovalerate => 2-oxoisocaproate (module M00432, complete in this genome)
1. 3-Methyl-2-oxobutanoic acid + Acetyl-CoA <=> alpha-Isopropylmalate. alpha-Isopropylmalate + CoA <=> Acetyl-CoA + 3-Methyl-2-oxobutanoic acid + H2O (R01213, EC 2.3.3.13). Catalysed by 2-isopropylmalate synthase: IY71_03430, IY71_07680.
2. alpha-Isopropylmalate <=> (2R,3S)-3-Isopropylmalate. alpha-Isopropylmalate <=> 2-Isopropylmaleate + H2O (R03968, EC 4.2.1.33). Catalysed by 3-isopropylmalate/(R)-2-methylmalate dehydratase large subunit: IY71_09350; 3-isopropylmalate/(R)-2-methylmalate dehydratase small subunit: IY71_15400. Then: (2R,3S)-3-Isopropylmalate <=> 2-Isopropylmaleate + H2O (R04001, EC 4.2.1.33). Catalysed by 3-isopropylmalate/(R)-2-methylmalate dehydratase large subunit: IY71_09350; 3-isopropylmalate/(R)-2-methylmalate dehydratase small subunit: IY71_15400.
3. (2R,3S)-3-Isopropylmalate => 4-Methyl-2-oxopentanoate. (2R,3S)-3-Isopropylmalate + NAD+ <=> (2S)-2-Isopropyl-3-oxosuccinate + NADH + H+ (R04426, EC 1.1.1.85). Catalysed by 3-isopropylmalate dehydrogenase: IY71_15440. Then: 4-Methyl-2-oxopentanoate + CO2 <=> (2S)-2-Isopropyl-3-oxosuccinate (R01652). Non-enzymatic.

## Cysteine biosynthesis, serine => cysteine (module M00021, complete in this genome)
1. L-Serine <=> O-Acetyl-L-serine. L-Serine + Acetyl-CoA <=> O-Acetyl-L-serine + CoA (R00586, EC 2.3.1.30). Catalysed by serine O-acetyltransferase: IY71_06255.
2. O-Acetyl-L-serine + Hydrogen sulfide <=> L-Cysteine. O-Acetyl-L-serine + Hydrogen sulfide <=> L-Cysteine + Acetate (R00897, EC 2.5.1.47). Catalysed by cysteine synthase: IY71_05225.

## Heme biosynthesis, plants and bacteria, glutamate => heme (module M00121, partly present)
1. L-Glutamate <=> L-Glutamyl-tRNA(Glu). tRNA(Glu) + L-Glutamate + ATP <=> L-Glutamyl-tRNA(Glu) + Diphosphate + AMP (R05578, EC 6.1.1.17). Catalysed by glutamyl-tRNA synthetase: IY71_05045, IY71_05695.
2. L-Glutamyl-tRNA(Glu) <=> (S)-4-Amino-5-oxopentanoate. Reaction R04109. No gene is listed for this step.
3. (S)-4-Amino-5-oxopentanoate <=> 5-Aminolevulinate. 5-Aminolevulinate <=> (S)-4-Amino-5-oxopentanoate (R02272, EC 5.4.3.8). Catalysed by glutamate-1-semialdehyde 2,1-aminomutase: IY71_07935, IY71_13250, IY71_16525.
4. 5-Aminolevulinate <=> Porphobilinogen. 2 5-Aminolevulinate <=> Porphobilinogen + 2 H2O (R00036, EC 4.2.1.24). Catalysed by porphobilinogen synthase: IY71_03805.
5. Porphobilinogen <=> Hydroxymethylbilane. 4 Porphobilinogen + H2O <=> Hydroxymethylbilane + 4 Ammonia (R00084, EC 2.5.1.61). Catalysed by hydroxymethylbilane synthase: IY71_09255.
6. Hydroxymethylbilane <=> Uroporphyrinogen III. Hydroxymethylbilane <=> Uroporphyrinogen III + H2O (R03165, EC 4.2.1.75). Catalysed by uroporphyrinogen-III synthase: IY71_09250.
7. Uroporphyrinogen III <=> Coproporphyrinogen III. Uroporphyrinogen III <=> Coproporphyrinogen III + 4 CO2 (R03197, EC 4.1.1.37). Catalysed by uroporphyrinogen decarboxylase: IY71_10435.
8. Coproporphyrinogen III <=> Protoporphyrinogen IX. Coproporphyrinogen III + Oxygen <=> Protoporphyrinogen IX + 2 CO2 + 2 H2O (R03220, EC 1.3.3.3). Catalysed by coproporphyrinogen III oxidase: IY71_07600. Alternatively: Coproporphyrinogen III + 2 S-Adenosyl-L-methionine <=> Protoporphyrinogen IX + 2 CO2 + 2 L-Methionine + 2 5'-Deoxyadenosine (R06895, EC 1.3.98.3). Catalysed by oxygen-independent coproporphyrinogen III oxidase: IY71_03320, IY71_17005.
9. Protoporphyrinogen IX => Protoporphyrin. Protoporphyrinogen IX + 3 Acceptor <=> Protoporphyrin + 3 Reduced acceptor (R12605, EC 1.3.99.-). Catalysed by protoporphyrinogen IX oxidase: IY71_10430.
10. Protoporphyrin <=> Heme. Protoporphyrin + Fe2+ <=> Heme + 2 H+ (R00310, EC 4.98.1.1). Catalysed by protoporphyrin/coproporphyrin ferrochelatase: hemH (IY71_11485).

## Riboflavin biosynthesis, plants and bacteria, GTP => riboflavin/FMN/FAD (module M00125, partly present)
1. GTP <=> 2,5-Diamino-6-(5-phospho-D-ribosylamino)pyrimidin-4(3H)-one. GTP + 4 H2O <=> Formate + 2,5-Diamino-6-(5-phospho-D-ribosylamino)pyrimidin-4(3H)-one + 2 Orthophosphate (R00425, EC 3.5.4.25). Catalysed by 3,4-dihydroxy 2-butanone 4-phosphate synthase / GTP cyclohydrolase II: IY71_02195.
2. 2,5-Diamino-6-(5-phospho-D-ribosylamino)pyrimidin-4(3H)-one <=> 5-Amino-6-(5'-phosphoribosylamino)uracil. 2,5-Diamino-6-(5-phospho-D-ribosylamino)pyrimidin-4(3H)-one + H2O <=> 5-Amino-6-(5'-phosphoribosylamino)uracil + Ammonia (R03459, EC 3.5.4.26). Catalysed by diaminohydroxyphosphoribosylaminopyrimidine deaminase / 5-amino-6-(5-phosphoribosylamino)uracil reductase: IY71_03840.
3. 5-Amino-6-(5'-phosphoribosylamino)uracil <=> 5-Amino-6-(5'-phospho-D-ribitylamino)uracil. 5-Amino-6-(5'-phospho-D-ribitylamino)uracil + NADP+ <=> 5-Amino-6-(5'-phosphoribosylamino)uracil + NADPH + H+ (R03458, EC 1.1.1.193). Catalysed by diaminohydroxyphosphoribosylaminopyrimidine deaminase / 5-amino-6-(5-phosphoribosylamino)uracil reductase: IY71_03840.
4. 5-Amino-6-(5'-phospho-D-ribitylamino)uracil <=> 5-Amino-6-(1-D-ribitylamino)uracil. Reaction R07280. No gene is listed for this step.
5. New starting compound: D-Ribulose 5-phosphate <=> L-3,4-Dihydroxybutan-2-one 4-phosphate. D-Ribulose 5-phosphate <=> L-3,4-Dihydroxybutan-2-one 4-phosphate + Formate (R07281, EC 4.1.99.12). Catalysed by 3,4-dihydroxy 2-butanone 4-phosphate synthase / GTP cyclohydrolase II: IY71_02195.
6. 5-Amino-6-(1-D-ribitylamino)uracil + L-3,4-Dihydroxybutan-2-one 4-phosphate <=> 6,7-Dimethyl-8-(D-ribityl)lumazine. 5-Amino-6-(1-D-ribitylamino)uracil + L-3,4-Dihydroxybutan-2-one 4-phosphate <=> 6,7-Dimethyl-8-(D-ribityl)lumazine + 2 H2O + Orthophosphate (R04457, EC 2.5.1.78). Catalysed by 6,7-dimethyl-8-ribityllumazine synthase: IY71_03850, IY71_14500.
7. 6,7-Dimethyl-8-(D-ribityl)lumazine <=> Riboflavin. 2 6,7-Dimethyl-8-(D-ribityl)lumazine <=> Riboflavin + 5-Amino-6-(1-D-ribitylamino)uracil (R00066, EC 2.5.1.9). Catalysed by riboflavin synthase: IY71_03845.
8. Riboflavin <=> FMN. ATP + Riboflavin <=> ADP + FMN (R00549, EC 2.7.1.26). Catalysed by riboflavin kinase / FMN adenylyltransferase: IY71_10085, IY71_12065.
9. FMN <=> FAD. ATP + FMN <=> Diphosphate + FAD (R00161, EC 2.7.7.2). Catalysed by riboflavin kinase / FMN adenylyltransferase: IY71_10085, IY71_12065.

## Lysine biosynthesis, DAP aminotransferase pathway, aspartate => lysine (module M00527, partly present)
1. L-Aspartate <=> 4-Phospho-L-aspartate. Reaction R00480 (IY71_09185), as in step 1 of module M00018.
2. 4-Phospho-L-aspartate <=> L-Aspartate 4-semialdehyde. Reaction R02291 (IY71_15420), as in step 2 of module M00018.
3. L-Aspartate 4-semialdehyde <=> (2S,4S)-4-Hydroxy-2,3,4,5-tetrahydrodipicolinate. L-Aspartate 4-semialdehyde + Pyruvate <=> (2S,4S)-4-Hydroxy-2,3,4,5-tetrahydrodipicolinate + H2O (R10147, EC 4.3.3.7). Catalysed by 4-hydroxy-tetrahydrodipicolinate synthase: IY71_03280, IY71_13100.
4. (2S,4S)-4-Hydroxy-2,3,4,5-tetrahydrodipicolinate <=> 2,3,4,5-Tetrahydrodipicolinate. 2,3,4,5-Tetrahydrodipicolinate + NAD+ + H2O <=> (2S,4S)-4-Hydroxy-2,3,4,5-tetrahydrodipicolinate + NADH + H+ (R04198, EC 1.17.1.8). Catalysed by 4-hydroxy-tetrahydrodipicolinate reductase: IY71_16240. Alternatively: 2,3,4,5-Tetrahydrodipicolinate + NADP+ + H2O <=> (2S,4S)-4-Hydroxy-2,3,4,5-tetrahydrodipicolinate + NADPH + H+ (R04199, EC 1.17.1.8). Catalysed by 4-hydroxy-tetrahydrodipicolinate reductase: IY71_16240.
5. 2,3,4,5-Tetrahydrodipicolinate <=> LL-2,6-Diaminoheptanedioate. Reaction R07613. No gene is listed for this step.
6. LL-2,6-Diaminoheptanedioate <=> meso-2,6-Diaminoheptanedioate (R02735, EC 5.1.1.7). Catalysed by diaminopimelate epimerase: IY71_09470.
7. meso-2,6-Diaminoheptanedioate <=> L-Lysine. meso-2,6-Diaminoheptanedioate <=> L-Lysine + CO2 (R00451, EC 4.1.1.20). Catalysed by diaminopimelate decarboxylase: IY71_09725.

## C5 isoprenoid biosynthesis, non-mevalonate pathway (module M00096, partly present)
1. D-Glyceraldehyde 3-phosphate + Pyruvate <=> 1-Deoxy-D-xylulose 5-phosphate. Pyruvate + D-Glyceraldehyde 3-phosphate <=> 1-Deoxy-D-xylulose 5-phosphate + CO2 (R05636, EC 2.2.1.7). Catalysed by 1-deoxy-D-xylulose-5-phosphate synthase: IY71_02230.
2. 1-Deoxy-D-xylulose 5-phosphate <=> 2-C-Methyl-D-erythritol 4-phosphate. Reaction R05688. No gene is listed for this step.
3. 2-C-Methyl-D-erythritol 4-phosphate <=> 4-(Cytidine 5'-diphospho)-2-C-methyl-D-erythritol. 2-C-Methyl-D-erythritol 4-phosphate + CTP <=> 4-(Cytidine 5'-diphospho)-2-C-methyl-D-erythritol + Diphosphate (R05633, EC 2.7.7.60). Catalysed by 2-C-methyl-D-erythritol 4-phosphate cytidylyltransferase / 2-C-methyl-D-erythritol 2,4-cyclodiphosphate synthase: ispDF (IY71_05570).
4. 4-(Cytidine 5'-diphospho)-2-C-methyl-D-erythritol <=> 2-Phospho-4-(cytidine 5'-diphospho)-2-C-methyl-D-erythritol. 4-(Cytidine 5'-diphospho)-2-C-methyl-D-erythritol + ATP <=> 2-Phospho-4-(cytidine 5'-diphospho)-2-C-methyl-D-erythritol + ADP (R05634, EC 2.7.1.148). Catalysed by 4-diphosphocytidyl-2-C-methyl-D-erythritol kinase: IY71_02030.
5. 2-Phospho-4-(cytidine 5'-diphospho)-2-C-methyl-D-erythritol <=> 2-C-Methyl-D-erythritol 2,4-cyclodiphosphate. 2-Phospho-4-(cytidine 5'-diphospho)-2-C-methyl-D-erythritol <=> 2-C-Methyl-D-erythritol 2,4-cyclodiphosphate + CMP (R05637, EC 4.6.1.12). Catalysed by 2-C-methyl-D-erythritol 4-phosphate cytidylyltransferase / 2-C-methyl-D-erythritol 2,4-cyclodiphosphate synthase: ispDF.
6. 2-C-Methyl-D-erythritol 2,4-cyclodiphosphate <=> 1-Hydroxy-2-methyl-2-butenyl 4-diphosphate. 2-C-Methyl-D-erythritol 2,4-cyclodiphosphate + 2 Reduced ferredoxin <=> 1-Hydroxy-2-methyl-2-butenyl 4-diphosphate + H2O + 2 Oxidized ferredoxin (R08689, EC 1.17.7.1). Catalysed by (E)-4-hydroxy-3-methylbut-2-enyl-diphosphate synthase: ispG (IY71_08725). Alternatively: 1-Hydroxy-2-methyl-2-butenyl 4-diphosphate + H2O + Oxidized flavodoxin <=> 2-C-Methyl-D-erythritol 2,4-cyclodiphosphate + Reduced flavodoxin (R10859, EC 1.17.7.3). Catalysed by (E)-4-hydroxy-3-methylbut-2-enyl-diphosphate synthase: ispG.
7. 1-Hydroxy-2-methyl-2-butenyl 4-diphosphate <=> Isopentenyl diphosphate. 1-Hydroxy-2-methyl-2-butenyl 4-diphosphate + 2 Reduced ferredoxin + 2 H+ <=> Isopentenyl diphosphate + 2 Oxidized ferredoxin + H2O (R05884, EC 1.17.7.4). Catalysed by 4-hydroxy-3-methylbut-2-en-1-yl diphosphate reductase: IY71_02420.
8. Isopentenyl diphosphate <=> Dimethylallyl diphosphate. Reaction R01123. No gene is listed for this step.

## Siroheme biosynthesis, glutamyl-tRNA => siroheme (module M00846, partly present)
1. L-Glutamyl-tRNA(Glu) <=> (S)-4-Amino-5-oxopentanoate. Reaction R04109. No gene is listed for this step.
2. (S)-4-Amino-5-oxopentanoate <=> 5-Aminolevulinate. Reaction R02272 (IY71_07935, IY71_13250, IY71_16525), as in step 3 of module M00121.
3. 5-Aminolevulinate <=> Porphobilinogen. Reaction R00036 (IY71_03805), as in step 4 of module M00121.
4. Porphobilinogen <=> Hydroxymethylbilane. Reaction R00084 (IY71_09255), as in step 5 of module M00121.
5. Hydroxymethylbilane <=> Uroporphyrinogen III. Reaction R03165 (IY71_09250), as in step 6 of module M00121.
6. Uroporphyrinogen III <=> Precorrin 2. 2 S-Adenosyl-L-methionine + Uroporphyrinogen III <=> 2 S-Adenosyl-L-homocysteine + Precorrin 2 (R03194, EC 2.1.1.107). Catalysed by uroporphyrin-III C-methyltransferase / precorrin-2 dehydrogenase / sirohydrochlorin ferrochelatase: IY71_01015; uroporphyrin-III C-methyltransferase: IY71_06420.
7. Precorrin 2 <=> Sirohydrochlorin. Precorrin 2 + NAD+ <=> Sirohydrochlorin + NADH + H+ (R03947, EC 1.3.1.76). Catalysed by uroporphyrin-III C-methyltransferase / precorrin-2 dehydrogenase / sirohydrochlorin ferrochelatase: IY71_01015.
8. Sirohydrochlorin <=> Siroheme. Siroheme + 2 H+ <=> Fe2+ + Sirohydrochlorin (R02864, EC 4.99.1.4). Catalysed by uroporphyrin-III C-methyltransferase / precorrin-2 dehydrogenase / sirohydrochlorin ferrochelatase: IY71_01015.

## Valine/isoleucine biosynthesis, pyruvate => valine / 2-oxobutanoate => isoleucine (module M00019, partly present)
1. Pyruvate <=> (S)-2-Acetolactate. (S)-2-Acetolactate + CO2 <=> 2 Pyruvate (R00226, EC 2.2.1.6). Catalysed by acetolactate synthase I/II/III large subunit: IY71_06855, IY71_15725; acetolactate synthase I/III small subunit: IY71_06850.
2. (S)-2-Acetolactate <=> 3-Hydroxy-3-methyl-2-oxobutanoic acid (R05071, EC 1.1.1.86). Catalysed by ketol-acid reductoisomerase: IY71_06810.
3. 3-Hydroxy-3-methyl-2-oxobutanoic acid <=> (R)-2,3-Dihydroxy-3-methylbutanoate. (R)-2,3-Dihydroxy-3-methylbutanoate + NADP+ <=> 3-Hydroxy-3-methyl-2-oxobutanoic acid + NADPH + H+ (R04440, EC 1.1.1.86). Catalysed by ketol-acid reductoisomerase: IY71_06810.
Alternative to steps 2-3: (S)-2-Acetolactate => (R)-2,3-Dihydroxy-3-methylbutanoate. (R)-2,3-Dihydroxy-3-methylbutanoate + NADP+ <=> (S)-2-Acetolactate + NADPH + H+ (R04439, EC 1.1.1.86). Catalysed by ketol-acid reductoisomerase: IY71_06810.
4. (R)-2,3-Dihydroxy-3-methylbutanoate <=> 3-Methyl-2-oxobutanoic acid. Reaction R04441. No gene is listed for this step.
5. 3-Methyl-2-oxobutanoic acid <=> L-Valine. Reaction R01214. No gene is listed for this step.
6. New starting compound: 2-Oxobutanoate <=> (S)-2-Aceto-2-hydroxybutanoate. Pyruvate + 2-Oxobutanoate <=> (S)-2-Aceto-2-hydroxybutanoate + CO2 (R08648, EC 2.2.1.6). Catalysed by acetolactate synthase I/II/III large subunit: IY71_06855, IY71_15725; acetolactate synthase I/III small subunit: IY71_06850.
7. (S)-2-Aceto-2-hydroxybutanoate <=> (R)-3-Hydroxy-3-methyl-2-oxopentanoate (R05069, EC 1.1.1.86). Catalysed by ketol-acid reductoisomerase: IY71_06810.
8. (R)-3-Hydroxy-3-methyl-2-oxopentanoate <=> (R)-2,3-Dihydroxy-3-methylpentanoate. (R)-2,3-Dihydroxy-3-methylpentanoate + NADP+ <=> (R)-3-Hydroxy-3-methyl-2-oxopentanoate + NADPH + H+ (R05068, EC 1.1.1.86). Catalysed by ketol-acid reductoisomerase: IY71_06810.
9. (R)-2,3-Dihydroxy-3-methylpentanoate <=> (S)-3-Methyl-2-oxopentanoic acid. Reaction R05070. No gene is listed for this step.
10. (S)-3-Methyl-2-oxopentanoic acid <=> L-Isoleucine. Reaction R02199. No gene is listed for this step.

## Glyoxylate cycle (module M00012, partly present)
1. Acetyl-CoA + Oxaloacetate <=> Citrate. Citrate + CoA <=> Acetyl-CoA + H2O + Oxaloacetate (R00351, EC 2.3.3.1). Catalysed by citrate synthase: gltA (IY71_05700).
2. Citrate <=> cis-Aconitate. Citrate <=> cis-Aconitate + H2O (R01325, EC 4.2.1.3). Catalysed by aconitate hydratase: IY71_00330.
3. cis-Aconitate <=> Isocitrate. Isocitrate <=> cis-Aconitate + H2O (R01900, EC 4.2.1.3). Catalysed by aconitate hydratase: IY71_00330.
4. Isocitrate <=> Glyoxylate. Reaction R00479. No gene is listed for this step.
5. Acetyl-CoA + Glyoxylate <=> (S)-Malate. (S)-Malate + CoA <=> Acetyl-CoA + H2O + Glyoxylate (R00472, EC 2.3.3.9). Catalysed by malate synthase: IY71_08135.
6. (S)-Malate <=> Oxaloacetate. (S)-Malate + NAD+ <=> Oxaloacetate + NADH + H+ (R00342, EC 1.1.1.37). Catalysed by malate dehydrogenase: IY71_09455.

## Ubiquinone biosynthesis, prokaryotes, chorismate (+ polyprenyl-PP) => ubiquinol (module M00117, partly present)
1. Chorismate <=> 4-Hydroxybenzoate. Reaction R01302. No gene is listed for this step.
2. 4-Hydroxybenzoate + all-trans-Polyprenyl diphosphate <=> 4-Hydroxy-3-polyprenylbenzoate. all-trans-Polyprenyl diphosphate + 4-Hydroxybenzoate <=> 4-Hydroxy-3-polyprenylbenzoate + Diphosphate (R05000, EC 2.5.1.39). Catalysed by 4-hydroxybenzoate polyprenyltransferase: ubiA (IY71_02135).
3. 4-Hydroxy-3-polyprenylbenzoate <=> 2-Polyprenylphenol. Reaction R04985. No gene is listed for this step.
4. 2-Polyprenylphenol <=> 2-Polyprenyl-6-hydroxyphenol. Reaction R08768. No gene is listed for this step.
5. 2-Polyprenyl-6-hydroxyphenol <=> 2-Polyprenyl-6-methoxyphenol. 2-Polyprenyl-6-hydroxyphenol + S-Adenosyl-L-methionine <=> 2-Polyprenyl-6-methoxyphenol + S-Adenosyl-L-homocysteine (R08769, EC 2.1.1.222). Catalysed by 2-polyprenyl-6-hydroxyphenyl methylase / 3-demethylubiquinone-9 3-methyltransferase: IY71_09190.
6. 2-Polyprenyl-6-methoxyphenol <=> 2-Methoxy-6-all-trans-polyprenyl-1,4-benzoquinol. 2-Polyprenyl-6-methoxyphenol + Oxygen <=> 2-Methoxy-6-all-trans-polyprenyl-1,4-benzoquinol + H2O (R12658, EC 1.14.13.-). Catalysed by 2-octaprenyl-6-methoxyphenol hydroxylase: IY71_00735, IY71_09315, IY71_13935.
7. 2-Methoxy-6-all-trans-polyprenyl-1,4-benzoquinol <=> 5-Methoxy-2-methyl-3-(all-trans-polyprenyl)benzene-1,4-diol. S-Adenosyl-L-methionine + 2-Methoxy-6-all-trans-polyprenyl-1,4-benzoquinol <=> S-Adenosyl-L-homocysteine + 5-Methoxy-2-methyl-3-(all-trans-polyprenyl)benzene-1,4-diol (R09737, EC 2.1.1.201). Catalysed by demethylmenaquinone methyltransferase / 2-methoxy-6-polyprenyl-1,4-benzoquinol methylase: IY71_16320.
8. 5-Methoxy-2-methyl-3-(all-trans-polyprenyl)benzene-1,4-diol <=> 3-Demethylubiquinol. Reaction R12067. No gene is listed for this step.
9. 3-Demethylubiquinol <=> Ubiquinol. S-Adenosyl-L-methionine + 3-Demethylubiquinol <=> S-Adenosyl-L-homocysteine + Ubiquinol (R12657, EC 2.1.1.64). Catalysed by 2-polyprenyl-6-hydroxyphenyl methylase / 3-demethylubiquinone-9 3-methyltransferase: IY71_09190.

## Ornithine-ammonia cycle (module M00978, partly present)
1. Ammonia <=> L-Glutamine. ATP + L-Glutamate + Ammonia <=> ADP + Orthophosphate + L-Glutamine (R00253, EC 6.3.1.2). Catalysed by glutamine synthetase: glnA (IY71_04990), IY71_14680, IY71_14840.
2. L-Glutamine <=> Carbamoyl phosphate. 2 ATP + L-Glutamine + HCO3- + H2O <=> 2 ADP + Orthophosphate + L-Glutamate + Carbamoyl phosphate (R00575, EC 6.3.5.5). Catalysed by carbamoyl-phosphate synthase large subunit: IY71_07315; carbamoyl-phosphate synthase small subunit: IY71_07295.
3. Carbamoyl phosphate <=> L-Citrulline. Carbamoyl phosphate + L-Ornithine <=> Orthophosphate + L-Citrulline (R01398, EC 2.1.3.3). Catalysed by ornithine carbamoyltransferase: IY71_01615.
4. L-Citrulline <=> N-(L-Arginino)succinate. ATP + L-Citrulline + L-Aspartate <=> AMP + Diphosphate + N-(L-Arginino)succinate (R01954, EC 6.3.4.5). Catalysed by argininosuccinate synthase: IY71_00245.
5. N-(L-Arginino)succinate <=> L-Arginine. N-(L-Arginino)succinate <=> Fumarate + L-Arginine (R01086, EC 4.3.2.1). Catalysed by argininosuccinate lyase: IY71_09715.
6. L-Arginine <=> CO2 + Ammonia. Reaction R13308. No gene is listed for this step.

## Phenylalanine biosynthesis, chorismate => phenylpyruvate => phenylalanine (module M00024, partly present)
1. Chorismate <=> Prephenate (R01715, EC 5.4.99.5). Catalysed by chorismate mutase: IY71_08940.
2. Prephenate <=> Phenylpyruvate. Prephenate <=> Phenylpyruvate + H2O + CO2 (R01373, EC 4.2.1.51). Catalysed by prephenate dehydratase: IY71_00080.
3. Phenylpyruvate <=> L-Phenylalanine. L-Phenylalanine + 2-Oxoglutarate <=> Phenylpyruvate + L-Glutamate (R00694, EC 2.6.1.1, 2.6.1.9). Catalysed by aspartate aminotransferase: IY71_07345; histidinol-phosphate aminotransferase: IY71_03230, IY71_09745.

## C10-C20 isoprenoid biosynthesis, bacteria (module M00364, partly present)
1. Dimethylallyl diphosphate + Isopentenyl diphosphate <=> Geranyl diphosphate. Dimethylallyl diphosphate + Isopentenyl diphosphate <=> Diphosphate + Geranyl diphosphate (R01658, EC 2.5.1.1). Catalysed by farnesyl diphosphate synthase: IY71_08720.
2. Geranyl diphosphate + Isopentenyl diphosphate <=> trans,trans-Farnesyl diphosphate. Geranyl diphosphate + Isopentenyl diphosphate <=> Diphosphate + trans,trans-Farnesyl diphosphate (R02003, EC 2.5.1.10). Catalysed by farnesyl diphosphate synthase: IY71_08720.
3. trans,trans-Farnesyl diphosphate + Isopentenyl diphosphate <=> Geranylgeranyl diphosphate. Reaction R02061. No gene is listed for this step.

## Further reactions
Geranylgeranyl diphosphate <=> Prephytoene diphosphate. 2 Geranylgeranyl diphosphate <=> Diphosphate + Prephytoene diphosphate (R02065, EC 2.5.1.32). Catalysed by 15-cis-phytoene synthase: IY71_04455, IY71_12615.
Prephytoene diphosphate <=> 15-cis-Phytoene. Prephytoene diphosphate <=> Diphosphate + 15-cis-Phytoene (R04218, EC 2.5.1.32). Catalysed by 15-cis-phytoene synthase: IY71_04455, IY71_12615.
Acetyl-CoA <=> Acetoacetyl-CoA. 2 Acetyl-CoA <=> CoA + Acetoacetyl-CoA (R00238, EC 2.3.1.9). Catalysed by acetyl-CoA C-acetyltransferase: IY71_08690, IY71_13325, IY71_14980.
(5S,6S)-6-Amino-5-hydroxycyclohexa-1,3-diene-1-carboxylate <=> (1R,6S)-6-Amino-5-oxocyclohex-2-ene-1-carboxylate (R09707, EC 5.3.3.17). Catalysed by trans-2,3-dihydro-3-hydroxyanthranilate isomerase: IY71_06775.
Chorismate <=> Isochorismate (R01717, EC 5.4.4.2). Catalysed by isochorismate synthase: IY71_11200.
2-Phosphoglycolate <=> Glycolate. 2-Phosphoglycolate + H2O <=> Glycolate + Orthophosphate (R01334, EC 3.1.3.18). Catalysed by phosphoglycolate phosphatase: IY71_01550, IY71_04980, IY71_05010.
Glycolate + Oxygen <=> Glyoxylate + Hydrogen peroxide (R00475, EC 1.1.3.15). Catalysed by glycolate dehydrogenase FAD-linked subunit: IY71_09990, IY71_11970; glycolate dehydrogenase FAD-binding subunit: IY71_09995, IY71_11975; glycolate dehydrogenase iron-sulfur subunit: IY71_10000, IY71_11980.
Hydrogen peroxide <=> Oxygen. 2 Hydrogen peroxide <=> Oxygen + 2 H2O (R00009, EC 1.11.1.6). Catalysed by catalase: IY71_12835.
Glycine <=> L-Serine. 5,10-Methylenetetrahydrofolate + Glycine + H2O <=> Tetrahydrofolate + L-Serine (R00945, EC 2.1.2.1). Catalysed by glycine hydroxymethyltransferase: glyA (IY71_03830).
Hydroxypyruvate <=> D-Glycerate. D-Glycerate + NAD+ <=> Hydroxypyruvate + NADH + H+ (R01388, EC 1.1.1.26, 1.1.1.81). Catalysed by glyoxylate reductase: IY71_10970; glyoxylate/hydroxypyruvate reductase: IY71_11040.
Hydroxypyruvate <=> D-Glycerate. D-Glycerate + NADP+ <=> Hydroxypyruvate + NADPH + H+ (R01392, EC 1.1.1.79, 1.1.1.81). Catalysed by glyoxylate/hydroxypyruvate reductase: IY71_11040.
Glycine <=> Ammonia. Glycine + Tetrahydrofolate + NAD+ <=> 5,10-Methylenetetrahydrofolate + Ammonia + CO2 + NADH + H+ (R01221, EC 1.4.1.27). Catalysed by glycine cleavage system P protein (glycine dehydrogenase): IY71_14645; dihydrolipoyl dehydrogenase: IY71_05600, IY71_09415, IY71_13685; glycine cleavage system T protein (aminomethyltransferase): IY71_14655; glycine cleavage system H protein: IY71_14650.
Demethylmenaquinol <=> Menaquinol. Demethylmenaquinol + S-Adenosyl-L-methionine <=> Menaquinol + S-Adenosyl-L-homocysteine (R09736, EC 2.1.1.163). Catalysed by demethylmenaquinone methyltransferase / 2-methoxy-6-polyprenyl-1,4-benzoquinol methylase: IY71_16320.
D-Fructose 6-phosphate <=> D-Mannose 6-phosphate. D-Mannose 6-phosphate <=> D-Fructose 6-phosphate (R00772, EC 5.3.1.8). Catalysed by mannose-1-phosphate guanylyltransferase / mannose-6-phosphate isomerase: cpsB (IY71_12800).
D-Mannose 6-phosphate <=> D-Mannose 1-phosphate (R01818, EC 5.4.2.8). Catalysed by phosphomannomutase: IY71_02755, IY71_12805.
D-Mannose 1-phosphate <=> GDP-mannose. GTP + D-Mannose 1-phosphate <=> Diphosphate + GDP-mannose (R00885, EC 2.7.7.13). Catalysed by mannose-1-phosphate guanylyltransferase: cpsB (IY71_02760); mannose-1-phosphate guanylyltransferase / mannose-6-phosphate isomerase: cpsB.
Glycine <=> 5-Aminolevulinate. Succinyl-CoA + Glycine <=> 5-Aminolevulinate + CoA + CO2 (R00830, EC 2.3.1.37). Catalysed by 5-aminolevulinate synthase: IY71_01700.
Anthraniloyl-CoA <=> 2-Methylquinolin-4-ol. Anthraniloyl-CoA + 2 Malonyl-CoA <=> 2-Methylquinolin-4-ol + 3 CO2 + 3 CoA (R12049, EC 2.3.1.-). Catalysed by acyl carrier protein: IY71_02340.
Indoleglycerol phosphate <=> Indole. Indoleglycerol phosphate <=> Indole + D-Glyceraldehyde 3-phosphate (R02340, EC 4.2.1.20). Catalysed by tryptophan synthase alpha chain: trpA; tryptophan synthase beta chain: IY71_10645.
L-Methionine <=> S-Adenosyl-L-methionine. Orthophosphate + Diphosphate + S-Adenosyl-L-methionine <=> ATP + L-Methionine + H2O (R00177, EC 2.5.1.6). Catalysed by S-adenosylmethionine synthetase: IY71_10885.
3-Methyl-2-oxobutanoic acid <=> 2-Dehydropantoate. 5,10-Methylenetetrahydrofolate + 3-Methyl-2-oxobutanoic acid + H2O <=> Tetrahydrofolate + 2-Dehydropantoate (R01226, EC 2.1.2.11). Catalysed by 3-methyl-2-oxobutanoate hydroxymethyltransferase: IY71_01750.
(R)-Pantoate + beta-Alanine <=> Pantothenate. ATP + (R)-Pantoate + beta-Alanine <=> AMP + Diphosphate + Pantothenate (R02473, EC 6.3.2.1). Catalysed by pantoate--beta-alanine ligase: IY71_01745.
dTDP-glucose <=> dTDP-4-oxo-6-deoxy-D-glucose. dTDP-glucose <=> dTDP-4-oxo-6-deoxy-D-glucose + H2O (R06513, EC 4.2.1.46). Catalysed by dTDP-glucose 4,6-dehydratase: IY71_15270.
dTDP-4-oxo-6-deoxy-D-glucose <=> dTDP-4-dehydro-beta-L-rhamnose (R06514, EC 5.1.3.13). Catalysed by dTDP-4-dehydrorhamnose 3,5-epimerase: IY71_13270.
L-Arogenate <=> L-Tyrosine. L-Arogenate + NAD+ <=> L-Tyrosine + CO2 + NADH + H+ (R00732, EC 1.3.1.43). Catalysed by cyclohexadieny/prephenate dehydrogenase: IY71_09750.
L-Arogenate <=> L-Phenylalanine. L-Arogenate <=> L-Phenylalanine + H2O + CO2 (R00691, EC 4.2.1.51). Catalysed by prephenate dehydratase: IY71_00080.
L-Glutamate + L-Cysteine => gamma-L-Glutamyl-L-cysteine. ATP + L-Glutamate + L-Cysteine <=> ADP + Orthophosphate + gamma-L-Glutamyl-L-cysteine (R00894, EC 6.3.2.2). Catalysed by glutamate---cysteine ligase: IY71_14815.
trans,trans-Farnesyl diphosphate <=> di-trans,poly-cis-Undecaprenyl diphosphate. trans,trans-Farnesyl diphosphate + 8 Isopentenyl diphosphate <=> di-trans,poly-cis-Undecaprenyl diphosphate + 8 Diphosphate (R06447, EC 2.5.1.31). Catalysed by undecaprenyl diphosphate synthase: IY71_05745.
trans,trans-Farnesyl diphosphate <=> all-trans-Octaprenyl diphosphate. trans,trans-Farnesyl diphosphate + 5 Isopentenyl diphosphate <=> all-trans-Octaprenyl diphosphate + 5 Diphosphate (R09248, EC 2.5.1.90). Catalysed by octaprenyl-diphosphate synthase: IY71_02065.
Acyl-carrier protein + Malonyl-CoA <=> Malonyl-[acyl-carrier protein]. Malonyl-CoA + Acyl-carrier protein <=> CoA + Malonyl-[acyl-carrier protein] (R01626, EC 2.3.1.39). Catalysed by [acyl-carrier-protein] S-malonyltransferase: IY71_02330.
Acetyl-CoA <=> Malonyl-CoA. ATP + Acetyl-CoA + HCO3- <=> ADP + Orthophosphate + Malonyl-CoA (R00742, EC 6.4.1.2). Catalysed by acetyl-CoA carboxylase, biotin carboxylase subunit: IY71_04520, IY71_12550; acetyl-CoA carboxylase carboxyl transferase subunit alpha: IY71_10270; acetyl-CoA carboxylase carboxyl transferase subunit beta: IY71_10630; acetyl-CoA carboxylase biotin carboxyl carrier protein: IY71_04525, IY71_12545.
Acetaldehyde <=> Acetate. Acetaldehyde + NAD+ + H2O <=> Acetate + NADH + H+ (R00710, EC 1.2.1.3). Catalysed by aldehyde dehydrogenase (NAD+): IY71_14405, IY71_16070.
Acetate <=> Acetyl-CoA. ATP + Acetate + CoA <=> AMP + Diphosphate + Acetyl-CoA (R00235, EC 6.2.1.1). Catalysed by acetyl-CoA synthetase: IY71_08875, IY71_13335.
